The Consensus Genome-Scale Metabolic Model of Yeast (hongzhonglu/digital_cell_course): Transport [c, v]
Organism: Saccharomyces cerevisiae S288C
43 reactions and 14 genes.

- glutathione [cytoplasm] <-> glutathione [vacuole]. glutathione transport, encoded by YCF1 or BPT1. PMID 10790694.
- glycogen [cytoplasm] -> glycogen [vacuole]. glycogen vacuolar 'transport' via autophagy, no gene assigned. PMID 11486014.
- H+ [vacuole] + L-arginine [cytoplasm] -> H+ [cytoplasm] + L-arginine [vacuole]. L-arganine transport, encoded by YPQ1 or VBA2. PMID 15572352.
- H+ [vacuole] + L-histidine [cytoplasm] -> H+ [cytoplasm] + L-histidine [vacuole]. L-histidine transport, vacuolar, encoded by YPQ1 or VBA2 or VBA3 or VBA1. PMID 15572352.
- H+ [vacuole] + L-lysine [cytoplasm] -> H+ [cytoplasm] + L-lysine [vacuole]. L-lysine transport, encoded by YPQ1 or VBA2 or VBA3 or VBA1. PMID 15572352.
- H+ [vacuole] + putrescine [cytoplasm] <-> H+ [cytoplasm] + putrescine [vacuole]. putrescine transport, encoded by TPO1 or TPO4. PMID 11171066.
- H+ [vacuole] + spermidine [cytoplasm] <-> H+ [cytoplasm] + spermidine [vacuole]. spermidine transport, encoded by TPO1 or TPO4. PMID 11171066.
- H+ [vacuole] + spermine [cytoplasm] <-> H+ [cytoplasm] + spermine [vacuole]. spermine transport, encoded by TPO2 or TPO1 or TPO4 or TPO3. PMID 11171066.
- H+ [cytoplasm] <-> H+ [vacuole]. H+ diffusion, no gene assigned.
- trehalose [cytoplasm] <-> trehalose [vacuole]. trehalose vacuolar transport, no gene assigned.
- H2O [cytoplasm] <-> H2O [vacuole]. water diffusion, no gene assigned.
- H+ [cytoplasm] + Ala-Glu [cytoplasm] <-> H+ [vacuole] + Ala-Glu [vacuole]. L-alanyl-L-glutamate transport in via proton symport, no gene assigned. added after the Biolog update (PR #149); rhea:35131;Ala-Glu_N Source
- H+ [cytoplasm] + Ala-Thr [cytoplasm] <-> H+ [vacuole] + Ala-Thr [vacuole]. Ala-Thr transport via proton symport, no gene assigned. added after the Biolog update (PR #149); Ala-Thr_N Source
- H+ [cytoplasm] + Gly-Met [cytoplasm] <-> H+ [vacuole] + Gly-Met [vacuole]. Gly-Met transport via proton symport, no gene assigned. added after the Biolog update (PR #149); seed:rxn12552;Gly-Met_N Source
- H+ [cytoplasm] + Gly-Gln [cytoplasm] <-> H+ [vacuole] + Gly-Gln [vacuole]. Gly-Gln transport via proton symport, no gene assigned. added after the Biolog update (PR #149); seed:rxn12555;Gly-Gln_N Source
- H+ [cytoplasm] + Ala-Gln [cytoplasm] <-> H+ [vacuole] + Ala-Gln [vacuole]. Ala-Gln transport via proton symport, no gene assigned. added after the Biolog update (PR #149); seed:rxn12568;Ala-Gln_N Source
- H+ [cytoplasm] + Ala-His [cytoplasm] <-> H+ [vacuole] + Ala-His [vacuole]. Ala-His transport via proton symport, no gene assigned. added after the Biolog update (PR #149); seed:rxn12594;Ala-His_N Source
- H+ [cytoplasm] + Ala-Asp [cytoplasm] <-> H+ [vacuole] + Ala-Asp [vacuole]. ala-L-asp-L transport via proton symport, no gene assigned. added after the Biolog update (PR #149); seed:rxn12628;Ala-Asp_N Source
- H+ [cytoplasm] + Gly-Glu [cytoplasm] <-> H+ [vacuole] + Gly-Glu [vacuole]. Gly-Glu transport via proton symport (cytosol to vacuole), no gene assigned. added after the Biolog update (PR #149); Gly-Glu_N Source
- L-methionine [cytoplasm] <-> L-methionine [vacuole]. L-methionine transport, vacuoluar, no gene assigned. added after the Biolog update (PR #149); L-methionine_N Source
- L-threonine [cytoplasm] <-> L-threonine [vacuole]. L-threonine transport, vacuoluar, no gene assigned. added after the Biolog update (PR #149); L-threonine_N Source
- H+ [cytoplasm] + Met-Ala [cytoplasm] <-> H+ [vacuole] + Met-Ala [vacuole]. Met-Ala transport via proton symport (cytosol to vacuole), no gene assigned. added after the Biolog update (PR #149); Met-Ala_N Source
- H+ [cytoplasm] + Ala-Leu [cytoplasm] <-> H+ [vacuole] + Ala-Leu [vacuole]. Ala-Leu transport via proton symport (cytosol to vacuole), no gene assigned. added after the Biolog update (PR #149); Ala-Leu_N Source
- H+ [cytoplasm] + Ala-Gly [cytoplasm] <-> H+ [vacuole] + Ala-Gly [vacuole]. L-alanylglycine transport via proton antiport, no gene assigned. added after the Biolog update (PR #149); seed:rxn12625;Ala-Gly_N Source
- H+ [cytoplasm] + Gly-Asn [cytoplasm] <-> H+ [vacuole] + Gly-Asn [vacuole]. Gly-Asn transport via proton symport, no gene assigned. added after the Biolog update (PR #149); Gly-Asn_N Source
- H+ [cytoplasm] + L-alanine [cytoplasm] <-> H+ [vacuole] + L-alanine [vacuole]. L-alanine transport in via proton symport, no gene assigned. added after the Biolog update (PR #149); rhea:29443;L-alanine_N Source
- H+ [cytoplasm] + L-glycine [cytoplasm] <-> H+ [vacuole] + L-glycine [vacuole]. Glycine transport (vacuole), no gene assigned. added after the Biolog update (PR #149); rhea:28899;L-glycine_N Source
- ATP [cytoplasm] + ADP [vacuole] <-> ADP [cytoplasm] + ATP [vacuole]. ATP transport (EC 2.7.4.6), no gene assigned. added after Gapfilling (PR #185); rhea:34999; unknown transporter
- D-mannose 6-phosphate [cytoplasm] <-> D-mannose 6-phosphate [vacuole]. D-mannose 6-phosphate transport, no gene assigned. added after Gapfilling (PR #185); seed:rxn08880; unknown transporter
- H+ [vacuole] + polyphosphate [vacuole] <-> H+ [cytoplasm] + polyphosphate [cytoplasm]. polyphosphate transport, v-c, no gene assigned. Volatile esters and polyphosphate curation (PR #337)
- H+ [vacuole] + L-asparagine [cytoplasm] -> H+ [cytoplasm] + L-asparagine [vacuole]. L-asparagine transport, encoded by AVT1. PMID 11274162.
- H+ [vacuole] + L-asparagine [vacuole] -> H+ [cytoplasm] + L-asparagine [cytoplasm]. L-aspartate transport, encoded by AVT3 or AVT4. PMID 11274162.
- H+ [vacuole] + L-glutamine [cytoplasm] -> H+ [cytoplasm] + L-glutamine [vacuole]. L-glutamine transport, encoded by AVT1. PMID 11274162.
- H+ [vacuole] + L-glutamine [vacuole] -> H+ [cytoplasm] + L-glutamine [cytoplasm]. L-glutamine transport, encoded by AVT3 or AVT4. PMID 11274162.
- L-isoleucine [vacuole] <-> L-isoleucine [cytoplasm]. L-isoleucine transport, encoded by ATG22. PMID 17021250.
- H+ [vacuole] + L-isoleucine [cytoplasm] -> H+ [cytoplasm] + L-isoleucine [vacuole]. L-isoleucine transport, encoded by AVT1. PMID 11274162.
- H+ [vacuole] + L-isoleucine [vacuole] -> H+ [cytoplasm] + L-isoleucine [cytoplasm]. L-isoleucine transport, encoded by AVT3 or AVT4. PMID 11274162.
- L-leucine [vacuole] <-> L-leucine [cytoplasm]. L-leucine transport, vacuoluar, encoded by ATG22. PMID 17021250.
- H+ [vacuole] + L-leucine [cytoplasm] -> H+ [cytoplasm] + L-leucine [vacuole]. L-leucine transport, vacuoluar, encoded by AVT1. PMID 11274162.
- H+ [vacuole] + L-leucine [vacuole] -> H+ [cytoplasm] + L-leucine [cytoplasm]. L-leucine transport, vacuoluar, encoded by AVT3 or AVT4. PMID 11274162.
- L-tyrosine [vacuole] <-> L-tyrosine [cytoplasm]. L-tyrosine transport, encoded by ATG22. PMID 17021250.
- H+ [vacuole] + L-tyrosine [cytoplasm] -> H+ [cytoplasm] + L-tyrosine [vacuole]. L-tyrosine transport, encoded by VBA2 or AVT1. PMID 15572352.
- H+ [vacuole] + L-tyrosine [vacuole] -> H+ [cytoplasm] + L-tyrosine [cytoplasm]. L-tyrosine transport, encoded by AVT3 or AVT4. PMID 11274162.

Genes: YCF1, BPT1, YPQ1, VBA2, AVT1, AVT3, AVT4, VBA3, VBA1, ATG22, TPO1, TPO4, TPO2, TPO3